One subsystem of Path2Models BMID000000141498, a genome-scale metabolic model of Stenotrophomonas maltophilia JV3: 22 reactions and 15 genes.
The model assigns no subsystems; reactions are grouped by the KEGG pathway of their KEGG reaction, so a group may be only a fragment of its pathway. Arrows are two-way because the pipeline did not curate directions.

1. S-adenosyl-L-methionine:3-(all-trans-octaprenyl)benzene-1,2-diol 2-O-methyltransferase, EC 2.1.1.222, 2.1.1.64
   H(+) + 2-methoxy-6-(all-trans-octaprenyl)phenol + S-adenosyl-L-homocysteine <=> S-adenosyl-L-methionine + 3-(all-trans-octaprenyl)benzene-1,2-diol  (intracellular)
   Genes: BurJV3_2756
   KEGG R04988

2. R04987, EC 1.14.13.-
   3-(all-trans-octaprenyl)benzene-1,2-diol + H2O + NADP(+) <=> H(+) + 2-octaprenylphenol + dioxygen + NADPH  (intracellular)
   Genes: BurJV3_0167 or BurJV3_1530
   KEGG R04987

3. 2-polyprenylphenol,NADPH:oxygen oxidoreductase (6-hydroxylating)
   H2O + NADP(+) + 2-Polyprenyl-6-hydroxyphenol <=> H(+) + dioxygen + 2-Polyprenylphenol + NADPH  (intracellular)
   Genes: BurJV3_0167 or BurJV3_1530
   KEGG R08768

4. 4-Hydroxyphenylpyruvate:oxygen oxidoreductase (hydroxylating,decarboxylating), EC 1.13.11.27
   CO(2) + homogentisate <=> 3-(4-hydroxyphenyl)pyruvate + dioxygen  (intracellular)
   Genes: BurJV3_3772
   KEGG R02521

5. L-tyrosine:2-oxoglutarate aminotransferase, EC 2.6.1.1, 2.6.1.5, 2.6.1.57, 2.6.1.9
   2-oxoglutarate + L-tyrosine zwitterion <=> 3-(4-hydroxyphenyl)pyruvate + L-glutamate  (intracellular)
   Genes: BurJV3_1816 or BurJV3_2596 or BurJV3_0020
   KEGG R00734

6. R08775, EC 1.14.13.-
   H2O + NADP(+) + 2-Polyprenyl-3-methyl-5-hydroxy-6-methoxy-1,4-benzoquinone <=> H(+) + dioxygen + NADPH + 2-Polyprenyl-3-methyl-6-methoxy-1,4-benzoquinone  (intracellular)
   Genes: BurJV3_3745 or BurJV3_0688
   KEGG R08775

7. R08774, EC 2.1.1.201
   S-adenosyl-L-homocysteine + 2-Polyprenyl-3-methyl-6-methoxy-1,4-benzoquinone <=> S-adenosyl-L-methionine + 2-Polyprenyl-6-methoxy-1,4-benzoquinone  (intracellular)
   Genes: BurJV3_3502
   KEGG R08774

8. R08773, EC 1.14.13.-
   H2O + 2-Polyprenyl-6-methoxy-1,4-benzoquinone <=> dioxygen + 2-Polyprenyl-6-methoxyphenol  (intracellular)
   Genes: BurJV3_0687
   KEGG R08773

9. S-adenosyl-L-methionine:3-polyprenylcatechol 1-O-methyltransferase, EC 2.1.1.222
   H(+) + S-adenosyl-L-homocysteine + 2-Polyprenyl-6-methoxyphenol <=> S-adenosyl-L-methionine + 2-Polyprenyl-6-hydroxyphenol  (intracellular)
   Genes: BurJV3_2756
   KEGG R08769

10. R08781, EC 2.1.1.114, 2.1.1.64
   S-adenosyl-L-homocysteine + Ubiquinone <=> S-adenosyl-L-methionine + 2-Polyprenyl-3-methyl-5-hydroxy-6-methoxy-1,4-benzoquinone  (intracellular)
   Genes: BurJV3_2756
   KEGG R08781

11. R05614, EC 2.1.1.64
   H(+) + S-adenosyl-L-homocysteine + Ubiquinone-8 <=> S-adenosyl-L-methionine + 5-hydroxy-6-methoxy-3-methyl-2-octaprenyl-1,4-benzoquinone  (intracellular)
   Genes: BurJV3_2756
   KEGG R05614

12. 2-Octaprenyl-3-methyl-6-methoxy-1,4-benzoquinone ,NADPH2:oxygen oxidoreductase, EC 1.14.13.-
   H2O + NADP(+) + 5-hydroxy-6-methoxy-3-methyl-2-octaprenyl-1,4-benzoquinone <=> H(+) + dioxygen + NADPH + 2-Octaprenyl-3-methyl-6-methoxy-1,4-benzoquinone  (intracellular)
   Genes: BurJV3_0688
   KEGG R06146

13. methyltransferase, EC 2.1.1.163, 2.1.1.201
   H(+) + S-adenosyl-L-homocysteine + 2-Octaprenyl-3-methyl-6-methoxy-1,4-benzoquinone <=> S-adenosyl-L-methionine + 6-methoxy-2-octaprenyl-1,4-benzoquinone  (intracellular)
   Genes: BurJV3_3502
   KEGG R04990

14. R04989, EC 1.14.13.-
   2-methoxy-6-(all-trans-octaprenyl)phenol + dioxygen + NADPH <=> 6-methoxy-2-octaprenyl-1,4-benzoquinone + H2O + NADP(+)  (intracellular)
   Genes: BurJV3_0687
   KEGG R04989

15. R04984, EC 1.14.13.-
   H(+) + H2O + NADP(+) + 2-Hexaprenyl-3-methyl-5-hydroxy-6-methoxy-1,4-benzoquinone <=> H(+) + dioxygen + NADPH + 2-Hexaprenyl-3-methyl-6-methoxy-1,4-benzoquinone  (intracellular)
   Genes: BurJV3_3745
   KEGG R04984

16. R06859, EC 2.1.1.163
   H(+) + Phylloquinone + S-adenosyl-L-homocysteine <=> S-adenosyl-L-methionine + demethylphylloquinone  (intracellular)
   Genes: BurJV3_3502
   KEGG R06859

17. S-adenosyl-L-methione:demethylmenaquinone methyltransferase, EC 2.1.1.163
   H(+) + S-adenosyl-L-homocysteine + Menaquinone <=> S-adenosyl-L-methionine + 2-Demethylmenaquinone  (intracellular)
   Genes: BurJV3_3502
   KEGG R04993

18. chorismate hydroxymutase, EC 5.4.4.2, 5.4.99.6
   chorismate(2-) <=> isochorismate(2-)  (intracellular)
   Genes: BurJV3_2334
   KEGG R01717

19. NADH:menaquinone oxidoreductase, EC 1.6.5.2
   H(+) + NADH(2-) + Menaquinone <=> NAD(+) + Menaquinol  (intracellular)
   Genes: BurJV3_2491 or BurJV3_3678
   KEGG R02964

20. NADH:phylloquinone oxidoreductase, EC 1.6.5.2
   H(+) + NADH(2-) + Phylloquinone <=> phyllohydroquinone + NAD(+)  (intracellular)
   Genes: BurJV3_2491 or BurJV3_3678
   KEGG R03816

21. Polyisopentenylpyrolinate:4-hydroxybenzoate nonaprenyltransferase, EC 2.5.1.-, 2.5.1.39
   H(+) + diphosphate(3-) + 4-Hydroxy-3-polyprenylbenzoate <=> 4-hydroxybenzoate + all-trans-Polyprenyl diphosphate  (intracellular)
   Genes: BurJV3_3848
   KEGG R05000

22. all-trans-octaprenyl-diphosphate:4-hydroxybenzoate 3-octaprenyltransferase, EC 2.5.1.-, 2.5.1.39
   4-hydroxybenzoate + all-trans-Octaprenyl diphosphate <=> diphosphate(3-) + 4-hydroxy-3-octaprenylbenzoate  (intracellular)
   Genes: BurJV3_3848
   KEGG R05615

Genes: BurJV3_2756, BurJV3_0167, BurJV3_1530, BurJV3_2334, BurJV3_3772, BurJV3_3848, BurJV3_3502, BurJV3_3745, BurJV3_0688, BurJV3_0687, BurJV3_2491, BurJV3_3678, BurJV3_1816, BurJV3_2596, BurJV3_0020

Subsystem: Ubiquinone and other terpenoid-quinone biosynthesis